One subsystem of 2702.165 (emmamglass/Gardnerella_Pangenome), a genome-scale metabolic model of Gardnerella vaginalis: 3 reactions and 5 genes.
The model file names no subsystems; reactions are grouped by the subsystem or pathway that their identifiers have in BiGG, VMH, KEGG or MetaCyc, so a group may be only a fragment of its pathway.
Gene identifiers with a prefix, such as gvg:HMPREF0421_20490, appear to be sequence matches in KEGG and can belong to other species.

reaction | equation | compartment | EC | gene rule | PMID
Glutamate Racemase | L-Glutamate ⇌ D-Glutamate | cytosol | 5.1.1.3 | gvg:HMPREF0421_20490 | -
UDP-N-acetylmuramoyl-L-alanine:D-glutamate ligase(ADP-forming) | UDP-N-acetylmuramoyl-L-alanine + ATP + D-Glutamate → UDP-N-acetylmuramoyl-L-alanyl-D-glutamate + ADP + Phosphate + H+ | cytosol | 6.3.2.9 | jli:EXU32_08840 or gvg:HMPREF0421_20472 | -
UDP-N-acetylmuramate:L-alanine ligase (ADP-forming) | ATP + L-Alanine + UDP-MurNAc → UDP-N-acetylmuramoyl-L-alanine + ADP + Phosphate + H+ | cytosol | 6.3.2.8 | gvg:HMPREF0421_20475 or ndk:I601_2734 | -

Subsystem: D-Glutamine and D-glutamate metabolism